One subsystem of AGORA2 Lachnoclostridium nov ERR1022276, a genome-scale metabolic model of Lachnoclostridium nov ERR1022276, version 2.01: 9 reactions and 4 genes.
Reactions are grouped by the subsystem they have in other AGORA2 strains.

1. Amylomaltase (maltotriose), EC 2.4.1.25
   Maltose + maltotriose → D-glucose + Maltotetraose  (cytoplasm)
   Genes: ERR1022276.contigs.RAST.CDS.1941

2. beta-glucosidase (methyl-alpha-D-glucoside), EC 3.2.1.21
   H2O + alpha-Methyl-D-glucoside ⇌ D-glucose + methanol  (cytoplasm)
   Genes: ERR1022276.contigs.RAST.CDS.227

3. beta-glucosidase, EC 3.2.1.21
   H2O + beta-Methylglucoside ⇌ D-glucose + methanol  (cytoplasm)
   Genes: ERR1022276.contigs.RAST.CDS.227

4. Amylomaltase (maltotetraose), EC 2.4.1.25
   Maltose + Maltotetraose → D-glucose + maltopentaose  (cytoplasm)
   Genes: ERR1022276.contigs.RAST.CDS.1941

5. Amylomaltase (maltopentaose), EC 2.4.1.25
   Maltose + maltopentaose → D-glucose + Maltohexaose  (cytoplasm)
   Genes: ERR1022276.contigs.RAST.CDS.1941

6. Amylomaltase (maltohexaose), EC 2.4.1.25
   Maltose + Maltohexaose → D-glucose + maltoheptaose  (cytoplasm)
   Genes: ERR1022276.contigs.RAST.CDS.1941

7. 1,4-beta-D-Glucan glucohydrolase, EC 3.2.1.21
   cellobiose + H2O → 2 D-glucose  (cytoplasm)
   Genes: ERR1022276.contigs.RAST.CDS.227

8. glycogen synthase (ADPGlc), EC 2.4.1.21
   ADP alpha-D-glucoside(2-) → ADP + Glycogen + H+  (cytoplasm)
   Genes: ERR1022276.contigs.RAST.CDS.1490

9. glycogen phosphorylase
   Glycogen + phosphate → D-Glucose 1-phosphate  (cytoplasm)
   Genes: ERR1022276.contigs.RAST.CDS.251

Genes: ERR1022276.contigs.RAST.CDS.1941, ERR1022276.contigs.RAST.CDS.227, ERR1022276.contigs.RAST.CDS.251, ERR1022276.contigs.RAST.CDS.1490

Subsystem: Starch and sucrose metabolism